AGORA2 Staphylococcus aureus M0060: Purine synthesis
Organism: Staphylococcus aureus M0060
11 reactions and 12 genes.

1. adenylsuccinate lyase (ADSL1r), EC 4.3.2.2
   N6-(1,2-Dicarboxyethyl)-AMP ⇌ AMP + Fumarate  (cytosol)
   Genes: UEY_RS17440

2. adenylosuccinate lyase (ADSL2r), EC 4.3.2.2
   (S)-2-[5-Amino-1-(5-phospho-D-ribosyl)imidazole-4-carboxamido]succinate ⇌ 5-Amino-1-(5-Phospho-D-ribosyl)imidazole-4-carboxamide + Fumarate  (cytosol)
   Genes: UEY_RS17440

3. Phosphoribosylaminoimidazolecarboxamide Formyltransferase (AICART), EC 2.1.2.3
   10-Formyltetrahydrofolate + 5-Amino-1-(5-Phospho-D-ribosyl)imidazole-4-carboxamide ⇌ 5-Formamido-1-(5-phospho-D-ribosyl)imidazole-4-carboxamide + 5,6,7,8-Tetrahydrofolate  (cytosol)
   Genes: 1157008.3.1572_12.peg

4. IMP Cyclohydrolase (IMPC), EC 2.1.2.3, 3.5.4.10
   H2O + IMP ⇌ 5-Formamido-1-(5-phospho-D-ribosyl)imidazole-4-carboxamide  (cytosol)
   Genes: 1157008.3.1572_12.peg

5. Glutamine Phosphoribosyldiphosphate Amidotransferase (GLUPRT), EC 2.4.2.14
   L-glutamine + H2O + 5-Phospho-alpha-D-ribose 1-diphosphate → L-glutamate + Diphosphate + 5-Phospho-beta-D-ribosylamine  (cytosol)
   Genes: 1157008.3.1569.peg

6. phosphoribosylglycinamide synthetase (PRAGS), EC 6.3.4.13
   ATP + Glycine + 5-Phospho-beta-D-ribosylamine → ADP + N1-(5-Phospho-D-ribosyl)glycinamide + H+ + phosphate  (cytosol)
   Genes: 1157008.3.1573.peg

7. phosphoribosylglycinamide formyltransferase, irreversible (GARFTi), EC 2.1.2.2
   10-Formyltetrahydrofolate + N1-(5-Phospho-D-ribosyl)glycinamide → N2-Formyl-N1-(5-phospho-D-ribosyl)glycinamide + H+ + 5,6,7,8-Tetrahydrofolate  (cytosol)
   Genes: 1157008.3.1571_3.peg

8. Phosphoribosylformylglycinamidine Synthase (PRFGS), EC 6.3.5.3
   ATP + N2-Formyl-N1-(5-phospho-D-ribosyl)glycinamide + L-glutamine + H2O → ADP + 2-(Formamido)-N1-(5-phospho-D-ribosyl)acetamidine + L-glutamate + H+ + phosphate  (cytosol)
   Genes: 1157008.3.1566_7.peg or 1157008.3.1567_6.peg or 1157008.3.1568_5.peg

9. phosphoribosylaminoimidazole synthase (PRAIS), EC 6.3.3.1
   ATP + 2-(Formamido)-N1-(5-phospho-D-ribosyl)acetamidine → ADP + 5-amino-1-(5-phospho-D-ribosyl)imidazole + 2 H+ + phosphate  (cytosol)
   Genes: 1157008.3.1570_8.peg

10. Phosphoribosylaminoimidazole carboxylase (AIRC4), EC 4.1.1.21
   5-amino-1-(5-phospho-D-ribosyl)imidazole + ATP + Bicarbonate → 5-amino-1-(5-phospho-D-ribosyl)imidazole-4-carboxylate + ADP + H+ + phosphate  (cytosol)
   Genes: 1157008.3.1563_22.peg or 1157008.3.1564_15.peg

11. phosphoribosylaminoimidazolesuccinocarboxamide synthase (PRASCSi), EC 6.3.2.6
   5-amino-1-(5-phospho-D-ribosyl)imidazole-4-carboxylate + L-aspartate + ATP → (S)-2-[5-Amino-1-(5-phospho-D-ribosyl)imidazole-4-carboxamido]succinate + ADP + H+ + phosphate  (cytosol)
   Genes: 1157008.3.1565_10.peg

Genes: UEY_RS17440, 1157008.3.1572_12.peg, 1157008.3.1563_22.peg, 1157008.3.1564_15.peg, 1157008.3.1571_3.peg, 1157008.3.1569.peg, 1157008.3.1573.peg, 1157008.3.1570_8.peg, 1157008.3.1565_10.peg, 1157008.3.1566_7.peg, 1157008.3.1567_6.peg, 1157008.3.1568_5.peg